One subsystem of Path2Models BMID000000141908, a genome-scale metabolic model of Dickeya dadantii (strain 3937): 20 reactions and 49 genes.
The model assigns no subsystems; reactions are grouped by the KEGG pathway of their KEGG reaction, so a group may be only a fragment of its pathway. Arrows are two-way because the pipeline did not curate directions.

reaction | equation | compartment | EC | gene rule | PMID
D-fructose-1,6-bisphosphate D-glyceraldehyde-3-phosphate-lyase (glycerone-phosphate-forming) | D-fructofuranose 1,6-bisphosphate(4-) <-> D-glyceraldehyde 3-phosphate + glycerone phosphate | intracellular | 4.1.2.13 | Dda3937_00413 or MetaCyc_GHFQ_4037_MONOMER | -
D-glyceraldehyde-3-phosphate:NAD+ oxidoreductase (phosphorylating) | H(+) + NADH(2-) + 3-phosphonato-D-glyceroyl phosphate(4-) <-> D-glyceraldehyde 3-phosphate + NAD(+) + phosphate | intracellular | 1.2.1.12, 1.2.1.13, 1.2.1.59 | Dda3937_03335 or MetaCyc_GHFQ_2237_MONOMER | -
D-glyceraldehyde-3-phosphate aldose-ketose-isomerase | glycerone phosphate <-> D-glyceraldehyde 3-phosphate | intracellular | 5.3.1.1 | Dda3937_03871 or MetaCyc_GHFQ_179_MONOMER or MetaCyc_GHFQ_242_MONOMER | -
Sedoheptulose-7-phosphate:D-glyceraldehyde-3-phosphate glycolaldehyde transferase | sedoheptulose 7-phosphate(2-) + D-glyceraldehyde 3-phosphate <-> D-xylulose 5-phosphate(2-) + D-ribose 5-phosphate | intracellular | 2.2.1.1 | Dda3937_00416 or Dda3937_00659 or Dda3937_01333 or Dda3937_01334 or Dda3937_04318 or MetaCyc_GHFQ_459_MONOMER or MetaCyc_GHFQ_460_MONOMER or MetaCyc_GHFQ_1765_MONOMER or MetaCyc_GHFQ_1766_MONOMER or MetaCyc_GHFQ_4040_MONOMER | -
D-ribose-5-phosphate aldose-ketose-isomerase | D-ribulose 5-phosphate(2-) <-> D-ribose 5-phosphate | intracellular | 5.3.1.20, 5.3.1.6 | Dda3937_00408 or MetaCyc_GHFQ_4032_MONOMER | -
D-Ribulose-5-phosphate 3-epimerase | D-xylulose 5-phosphate(2-) <-> D-ribulose 5-phosphate(2-) | intracellular | 5.1.3.1 | Dda3937_04186 or MetaCyc_GHFQ_4253_MONOMER | -
ATP:D-ribulose-5-phosphate 1-phosphotransferase | H(+) + D-ribulose 1,5-bisphosphate(4-) + ADP <-> D-ribulose 5-phosphate(2-) + ATP | intracellular | 2.7.1.19 | Dda3937_00544 or MetaCyc_GHFQ_4232_MONOMER | -
D-Fructose 6-phosphate:D-glyceraldehyde-3-phosphate glycolaldehyde transferase | D-xylulose 5-phosphate(2-) + D-erythrose 4-phosphate(2-) <-> D-glyceraldehyde 3-phosphate + beta-D-fructofuranose 6-phosphate(2-) | intracellular | 2.2.1.1 | Dda3937_00416 or Dda3937_00659 or Dda3937_01333 or Dda3937_01334 or Dda3937_04318 or MetaCyc_GHFQ_459_MONOMER or MetaCyc_GHFQ_460_MONOMER or MetaCyc_GHFQ_1765_MONOMER or MetaCyc_GHFQ_1766_MONOMER or MetaCyc_GHFQ_4040_MONOMER | -
D-glyceraldehyde-3-phosphate:NADP+ oxidoreductase (phosphorylating) | H(+) + 3-phosphonato-D-glyceroyl phosphate(4-) + NADPH <-> NADP(+) + D-glyceraldehyde 3-phosphate + phosphate | intracellular | 1.2.1.13, 1.2.1.59 | Dda3937_03335 | -
(S)-Malate:NADP+ oxidoreductase(oxaloacetate-decarboxylating) | CO(2) + pyruvate + NADPH <-> NADP(+) + (S)-malate | intracellular | 1.1.1.38, 1.1.1.39, 1.1.1.40, 4.1.1.3 | Dda3937_01399 or MetaCyc_GHFQ_1624_MONOMER or MetaCyc_GHFQ_935_MONOMER | -
(S)-malate:NAD+ oxidoreductase | H(+) + NADH(2-) + oxaloacetate <-> NAD(+) + (S)-malate | intracellular | 1.1.1.299, 1.1.1.37, 1.1.1.38 | Dda3937_03529 or MetaCyc_GHFQ_631_MONOMER | -
(S)-malate:NAD+ oxidoreductase (decarboxylating) | NAD(+) + (S)-malate <-> NADH(2-) + CO(2) + pyruvate | intracellular | 1.1.1.38, 1.1.1.39, 1.1.1.40, 4.1.1.3 | Dda3937_03741 or Dda3937_01399 or MetaCyc_GHFQ_1624_MONOMER or MetaCyc_GHFQ_1836_MONOMER | -
ATP:oxaloacetate carboxy-lyase (transphosphorylating;phosphoenolpyruvate-forming) | CO(2) + ADP + phosphoenolpyruvate <-> ATP + oxaloacetate | intracellular | 4.1.1.49 | Dda3937_00356 or Dda3937_02057 or MetaCyc_GHFQ_4271_MONOMER | -
L-Aspartate:2-oxoglutarate aminotransferase | oxaloacetate + L-glutamate <-> 2-oxoglutarate + L-aspartate(1-) | intracellular | 2.6.1.1 | Dda3937_00649 or Dda3937_03656 or Dda3937_04027 or MetaCyc_GHFQ_1777_MONOMER or MetaCyc_GHFQ_2807_MONOMER or MetaCyc_GHFQ_3071_MONOMER or MetaCyc_GHFQ_3139_MONOMER or MetaCyc_GHFQ_3638_MONOMER | -
L-Alanine:2-oxoglutarate aminotransferase | pyruvate + L-glutamate <-> 2-oxoglutarate + L-alanine zwitterion | intracellular | 2.6.1.2 | Dda3937_04027 or Dda3937_00649 or Dda3937_03656 | -
phosphate:oxaloacetate carboxy-lyase (adding phosphate;phosphoenolpyruvate-forming) | H(+) + oxaloacetate + phosphate <-> CO(2) + H2O + phosphoenolpyruvate | intracellular | 4.1.1.31 | Dda3937_02057 or Dda3937_00356 | -
(S)-malate:NADP+ oxidoreductase | H(+) + oxaloacetate + NADPH <-> NADP(+) + (S)-malate | intracellular | 1.1.1.299, 1.1.1.82 | Dda3937_03529 or MetaCyc_GHFQ_1624_MONOMER | -
D-Fructose-1,6-bisphosphate 1-phosphohydrolase | H2O + D-fructofuranose 1,6-bisphosphate(4-) <-> beta-D-fructofuranose 6-phosphate(2-) + phosphate | intracellular | 3.1.3.11 | Dda3937_00427 or Dda3937_03875 or Dda3937_03867 or MetaCyc_GHFQ_1427_MONOMER or MetaCyc_GHFQ_183_MONOMER or MetaCyc_GHFQ_4051_MONOMER | -
Sedoheptulose 1,7-bisphosphate D-glyceraldehyde-3-phosphate-lyase | D-erythrose 4-phosphate(2-) + glycerone phosphate <-> sedoheptulose 1,7-bisphosphate(4-) | intracellular | 4.1.2.-, 4.1.2.13 | Dda3937_00413 | -
ATP:3-phospho-D-glycerate 1-phosphotransferase | 3-phosphonato-D-glyceroyl phosphate(4-) + ADP <-> 3-phospho-D-glycerate + ATP | intracellular | 2.7.2.3 | Dda3937_00414 or MetaCyc_GHFQ_4038_MONOMER | -

Subsystem: Carbon fixation in photosynthetic organisms